Ubiquinone and other terpenoid-quinone biosynthesis in Limosilactobacillus reuteri CF48-3A
Subsystem of Lactobacillus_reuteri_CF48_3A_ (opencobra/cobratoolbox), a genome-scale metabolic model of Limosilactobacillus reuteri CF48-3A. It holds 6 reactions and 4 genes.

1. S-adenosylmethione:2-demthylmenaquinone methyltransferase (menaquinone 8) (AMMQT8r)
   2-Demethylmenaquinone 8 + S-Adenosyl-L-methionine <=> H+ + S-Adenosyl-L-homocysteine + Menaquinone 8  (cytosol)
   Genes: 525341.3.peg.1223

2. 2-heptaprenyl-1,4-naphthoquinone methyltransferase (EC 2.1.1.163) (PHYQS)
   S-Adenosyl-L-methionine + Demethylphylloquinone <=> H+ + S-Adenosyl-L-homocysteine + phylloquinone  (cytosol)
   Genes: 525341.3.peg.1223 or 525341.3.peg.1223

3. R04987 (NOPHMO)
   H+ + NADPH + O2 + 2-Octaprenylphenol => H2O + NADP+ + 2-Octaprenyl-6-hydroxyphenol  (cytosol)
   Genes: 525341.3.peg.1288

4. naphthoate synthase (NPHS), EC 4.1.3.36
   O-Succinylbenzoyl-CoA => CoA + 1,4-Dihydroxy-2-naphthoate  (cytosol)
   Genes: 525341.3.peg.1600

5. 1,4-dihydroxy-2-naphthoate octaprenyltransferase (EC 2.5.1.74) (DHNAOPT)
   1,4-Dihydroxy-2-naphthoate + Phytyl diphosphate <=> H+ + CO2 + Diphosphate + Demethylphylloquinone  (cytosol)
   Genes: 525341.3.peg.1221

6. 1,4-dihydroxy-2-naphthoate octaprenyltransferase (DHNAOT4), EC 2.5.1.74
   H+ + 1,4-Dihydroxy-2-naphthoate + all-trans-Octaprenyl diphosphate => CO2 + Diphosphate + 2-Demethylmenaquinol 8  (cytosol)
   Genes: 525341.3.peg.1221

Genes: 525341.3.peg.1223, 525341.3.peg.1221, 525341.3.peg.1288, 525341.3.peg.1600